EMBL GEMs Desulfovibrio desulfuricans subsp desulfuricans str ATCC 27774: Fatty acid activation
Organism: Desulfovibrio desulfuricans subsp desulfuricans str ATCC 27774
3 reactions and 2 genes.
The model file names no subsystems; reactions are grouped by the subsystem or pathway that their identifiers have in BiGG, VMH, KEGG or MetaCyc, so a group may be only a fragment of its pathway.

- ATP + CoA + Hexadecanoate (n-C16:0) -> AMP + Palmitoyl-CoA (n-C16:0CoA) + Diphosphate in the cytosol. Fatty acid  CoA ligase  hexadecanoate (EC 6.2.1.3), encoded by WP_012624881.1 or WP_015939327.1.
- ATP + CoA + Hexadecenoate (n-C16:1) -> AMP + Hexadecenoyl-CoA (n-C16:1CoA) + Diphosphate in the cytosol. Fatty acid  CoA ligase  hexadecenoate, encoded by WP_012624881.1 or WP_015939327.1.
- ATP + CoA + Octadecenoate (n-C18:1) -> AMP + Octadecenoyl-CoA (n-C18:1CoA) + Diphosphate in the cytosol. Fatty acid  CoA ligase  octadecenoate, encoded by WP_012624881.1 or WP_015939327.1.

Genes: WP_012624881.1, WP_015939327.1